Chlorocyclohexane and chlorobenzene degradation in Actinosynnema mirum (strain ATCC 29888 / DSM 43827 / NBRC 14064 / IMRU 3971)
Subsystem of Path2Models BMID000000141939, a genome-scale metabolic model of Actinosynnema mirum (strain ATCC 29888 / DSM 43827 / NBRC 14064 / IMRU 3971). It holds 7 reactions and 3 genes.
The model assigns no subsystems; reactions are grouped by the KEGG pathway of their KEGG reaction, so a group may be only a fragment of its pathway. Arrows are two-way because the pipeline did not curate directions.

1. 4-carboxymethylenebut-2-en-4-olide lactonohydrolase (MNXR60298_i), EC 3.1.1.45
   H2O + trans-dienelactone ⇌ H(+) + maleylacetate  (intracellular)
   Genes: Amir_0147 or MetaCyc_GH7R_152_MONOMER

2. 4-Carboxymethylenebut-2-en-4-olide lactonohydrolase (MNXR10798_i), EC 3.1.1.45
   H2O + 4-carboxylatomethylenebut-2-en-4-olide ⇌ H(+) + maleylacetate  (intracellular)
   Genes: Amir_0147 or MetaCyc_GH7R_152_MONOMER

3. 4-carboxymethylenebut-2-en-4-olide lactonohydrolase (MNXR60296_i), EC 3.1.1.45
   H2O + 2,5-dichloro-trans-dienelactone ⇌ H(+) + 2,5-dichloro-4-oxohex-2-enedioate(2-)  (intracellular)
   Genes: Amir_0147

4. benzene,NADH:oxygene 1,2-oxidoreductase (MNXR7517_i), EC 1.14.12.3
   H(+) + NADH(2-) + benzene + dioxygen ⇌ cis-1,2-dihydrobenzene-1,2-diol + NAD(+)  (intracellular)
   Genes: Amir_5152

5. R05511 (MNXR16163_i), EC 3.1.1.45
   H2O + cis-2-chloro-4-carboxylatomethylenebut-2-en-1,4-olide ⇌ H(+) + 2-chloromaleylacetate  (intracellular)
   Genes: Amir_0147

6. Protoanemonin lactonohydrolase (MNXR41907_i), EC 3.1.1.45
   H2O + protoanemonin ⇌ H(+) + cis-Acetylacrylate  (intracellular)
   Genes: Amir_0147

7. 2,3,5-trichlorodienelactone lactonohydrolase (MNXR61046_i), EC 3.1.1.45
   H2O + 2,3,5-Trichlorodienelactone ⇌ H(+) + 2,3,5-trichloromaleylacetic acid  (intracellular)
   Genes: Amir_0147

Genes: Amir_0147, MetaCyc_GH7R_152_MONOMER, Amir_5152